Heme synthesis in Enterococcus faecalis ATCC 29212
Subsystem of AGORA2 Enterococcus faecalis ATCC 29212, a genome-scale metabolic model of Enterococcus faecalis ATCC 29212, version 2.01. It holds 7 reactions and 2 genes.

reaction | equation | compartment | EC | gene rule | PMID
Ferrochelatase, Cytosol | Fe2+ + Protoporphyrin → 2 proton + Protoheme | cytosol | - | BQ6123_RS04135 | -
glutamate-1-semialdehyde aminotransferase | L-Glutamate 1-semialdehyde ⇌ 5-Amino-4-oxopentanoate | cytosol | 5.4.3.8 | - | -
Porphobilinogen Synthase | 2 5-Amino-4-oxopentanoate → 2 Water + proton + Porphobilinogen | cytosol | 4.2.1.24 | - | -
Hydroxymethylbilane Synthase | Water + 4 Porphobilinogen → Hydroxymethylbilane + 4 Ammonium | cytosol | 2.5.1.61, 4.3.1.8 | - | -
Uroporphyrinogen-Iii Synthase | Hydroxymethylbilane → Water + Uroporphyrinogen III | cytosol | 4.2.1.75 | - | -
Uroporphyrinogen Decarboxylase (Uroporphyrinogen Iii) | 4 proton + Uroporphyrinogen III → 4 Carbon dioxide + Coproporphyrinogen III | cytosol | 4.1.1.37 | - | -
Coproporphyrinogen Oxidase (O2 Required) | Coproporphyrinogen III + 2 proton + O2 → 2 Carbon dioxide + 2 Water + Protoporphyrinogen IX | cytosol | 1.3.3.3 | BQ6123_RS01280 | -

Genes: BQ6123_RS01280, BQ6123_RS04135